Microbial metabolism in diverse environments - Corynebacterium sp. 21KM1197
KEGG pathway corm01120
Organism: Corynebacterium sp. 21KM1197
Derived from the reference map by orthology, which does not show that the pathway is active here.
Only part of this genome's gene assignments is listed here.
Class: Pathway map

Pentose phosphate pathway, oxidative phase, glucose-6P => ribulose-5P (module M00006, partly present):
1. beta-D-Glucose 6-phosphate <=> D-Glucono-1,5-lactone 6-phosphate. Reaction R02736 or R10907.
2. D-Glucono-1,5-lactone 6-phosphate <=> 6-Phospho-D-gluconate. Reaction R02035.
3. 6-Phospho-D-gluconate <=> D-Ribulose 5-phosphate. 6-Phospho-D-gluconate + NADP+ <=> D-Ribulose 5-phosphate + CO2 + NADPH + H+ (R01528, EC 1.1.1.44). Catalysed by 6-phosphogluconate dehydrogenase: gndA (OLW90_05430). Alternatively: 6-Phospho-D-gluconate + NAD+ <=> D-Ribulose 5-phosphate + CO2 + NADH + H+ (R10221, EC 1.1.1.343). Catalysed by 6-phosphogluconate dehydrogenase: gndA.

Further reactions:
  2-Oxoglutarate <=> L-Glutamate. L-Glutamate + NADP+ + H2O <=> 2-Oxoglutarate + Ammonia + NADPH + H+ (R00248, EC 1.4.1.4). Catalysed by glutamate dehydrogenase (NADP+): gdhA (OLW90_07255).
  D-Glyceraldehyde 3-phosphate <=> Glycerone phosphate (R01015, EC 5.3.1.1). Catalysed by triosephosphate isomerase (TIM): tpiA (OLW90_05945).
  Sulfate <=> Adenylyl sulfate. ATP + Sulfate <=> Diphosphate + Adenylyl sulfate (R00529, EC 2.7.7.4). Catalysed by sulfate adenylyltransferase subunit 2: cysD (OLW90_10485).
  Pyruvate <=> Phosphoenolpyruvate. ATP + Pyruvate <=> ADP + Phosphoenolpyruvate (R00200, EC 2.7.1.40). Catalysed by pyruvate kinase: pyk (OLW90_07280).
  Pyruvate <=> Acetyl-CoA. Pyruvate + CoA + NAD+ <=> Acetyl-CoA + CO2 + NADH + H+ (R00209, EC 1.2.1.104). Catalysed by pyruvate dehydrogenase E1 component: aceE (OLW90_08010); dihydrolipoyl dehydrogenase: lpdA (OLW90_01150).
  2-Oxoglutarate <=> Succinyl-CoA. 2-Oxoglutarate + CoA + NAD+ <=> Succinyl-CoA + CO2 + NADH + H+ (R08549, EC 1.2.1.105). Catalysed by dihydrolipoyl dehydrogenase: lpdA.
  L-Glutamate <=> L-Glutamyl-tRNA(Glu). tRNA(Glu) + L-Glutamate + ATP <=> L-Glutamyl-tRNA(Glu) + Diphosphate + AMP (R05578, EC 6.1.1.17). Catalysed by glutamyl-tRNA synthetase: gltX (OLW90_04955).
  Isocitrate <=> Glyoxylate. Isocitrate <=> Succinate + Glyoxylate (R00479, EC 4.1.3.1). Catalysed by isocitrate/methylisocitrate lyase: aceA (OLW90_04265).
  L-Serine <=> O-Acetyl-L-serine. L-Serine + Acetyl-CoA <=> O-Acetyl-L-serine + CoA (R00586, EC 2.3.1.30). Catalysed by serine O-acetyltransferase: cysE (OLW90_09265).
  Urea <=> HCO3- + Ammonia. Urea + 2 H2O <=> HCO3- + 2 Ammonia (R13420, EC 3.5.1.5). Catalysed by urease subunit alpha: ureC (OLW90_01365).
  2,3,4,5-Tetrahydrodipicolinate <=> (2S,4S)-4-Hydroxy-2,3,4,5-tetrahydrodipicolinate. 2,3,4,5-Tetrahydrodipicolinate + NAD+ + H2O <=> (2S,4S)-4-Hydroxy-2,3,4,5-tetrahydrodipicolinate + NADH + H+ (R04198, EC 1.17.1.8). Catalysed by 4-hydroxy-tetrahydrodipicolinate reductase: dapB (OLW90_06730).
  2,3,4,5-Tetrahydrodipicolinate <=> (2S,4S)-4-Hydroxy-2,3,4,5-tetrahydrodipicolinate. 2,3,4,5-Tetrahydrodipicolinate + NADP+ + H2O <=> (2S,4S)-4-Hydroxy-2,3,4,5-tetrahydrodipicolinate + NADPH + H+ (R04199, EC 1.17.1.8). Catalysed by 4-hydroxy-tetrahydrodipicolinate reductase: dapB.
  2,3,4,5-Tetrahydrodipicolinate <=> N-Succinyl-2-L-amino-6-oxoheptanedioate. Succinyl-CoA + 2,3,4,5-Tetrahydrodipicolinate + H2O <=> CoA + N-Succinyl-2-L-amino-6-oxoheptanedioate (R04365, EC 2.3.1.117). Catalysed by 2,3,4,5-tetrahydropyridine-2,6-dicarboxylate N-succinyltransferase: dapD (OLW90_04330).

Other genes on the map:
  prpB (OLW90_02415): methylisocitrate lyase [K03417; EC 4.1.3.30]
